Pathway: Aminoacyl-tRNA biosynthesis - Saccharolobus solfataricus SARC-C
KEGG pathway ssof00970
Organism: Saccharolobus solfataricus SARC-C (Prokaryotes > Archaea > Thermoproteota > Saccharolobus)
Derived from the reference map by orthology, which does not show that the pathway is active here.
Class: Genetic Information Processing > Translation

Reactions:
- L-Asparaginyl-tRNA(Asn) => L-Aspartyl-tRNA(Asn). L-Asparaginyl-tRNA(Asn) + L-Glutamate + Orthophosphate + ADP <=> L-Aspartyl-tRNA(Asn) + L-Glutamine + ATP + H2O (R04212, EC 6.3.5.6). Catalysed by aspartyl-tRNA(Asn)/glutamyl-tRNA(Gln) amidotransferase subunit A: SULC_1853, gatA (SULC_1964); aspartyl-tRNA(Asn)/glutamyl-tRNA(Gln) amidotransferase subunit B: gatB (SULC_1250); aspartyl-tRNA(Asn)/glutamyl-tRNA(Gln) amidotransferase subunit C: gatC (SULC_1965).
- Glutaminyl-tRNA => L-Glutamyl-tRNA(Gln). Glutaminyl-tRNA + L-Glutamate + Orthophosphate + ADP <=> L-Glutamyl-tRNA(Gln) + L-Glutamine + ATP + H2O (R03905, EC 6.3.5.7). Catalysed by aspartyl-tRNA(Asn)/glutamyl-tRNA(Gln) amidotransferase subunit A: SULC_1853, gatA; aspartyl-tRNA(Asn)/glutamyl-tRNA(Gln) amidotransferase subunit B: gatB; aspartyl-tRNA(Asn)/glutamyl-tRNA(Gln) amidotransferase subunit C: gatC.
- L-Glutamate => L-Glutamyl-tRNA(Glu). tRNA(Glu) + L-Glutamate + ATP <=> L-Glutamyl-tRNA(Glu) + Diphosphate + AMP (R05578, EC 6.1.1.17). Catalysed by glutamyl-tRNA synthetase: SULC_1106.

Other genes on the map:
- SULC_1273: tRNA-Ala [K14218]
- SULC_1407: tRNA-Ala [K14218]
- SULC_2059: tRNA-Ala [K14218]
- SULC_1305: tRNA-Arg [K14219]
- SULC_1307: tRNA-Arg [K14219]
- SULC_1354: tRNA-Arg [K14219]
- SULC_1646: tRNA-Arg [K14219]
- SULC_1876: tRNA-Arg [K14219]
- SULC_1075: tRNA-Asn [K14220]
- SULC_1231: tRNA-Asp [K14221]
- SULC_1467: tRNA-Gln [K14223]
- SULC_1939: tRNA-Gln [K14223]
- SULC_1610: tRNA-Glu [K14224]
- SULC_1849: tRNA-Glu [K14224]
- SULC_1410: tRNA-Gly [K14225]
- SULC_1468: tRNA-Gly [K14225]
- SULC_1767: tRNA-Gly [K14225]
- SULC_1224: tRNA-His [K14226]
- SULC_2057: tRNA-Ile [K14227]
- SULC_0143: tRNA-Leu [K14228]
- SULC_1834: tRNA-Leu [K14228]
- SULC_1836: tRNA-Leu [K14228]
- SULC_1873: tRNA-Leu [K14228]
- SULC_1989: tRNA-Leu [K14228]
- SULC_1157: tRNA-Lys [K14229]
- SULC_1179: tRNA-Lys [K14229]
- SULC_1232: tRNA-Met [K14230]
- SULC_1630: tRNA-Met [K14230]
- SULC_1838: tRNA-Met [K14230]
- SULC_1771: tRNA-Phe [K14231]
- SULC_1073: tRNA-Pro [K14232]
- SULC_1405: tRNA-Pro [K14232]
- SULC_2039: tRNA-Pro [K14232]
- SULC_1076: tRNA-Ser [K14233]
- SULC_1233: tRNA-Ser [K14233]
- SULC_1412: tRNA-Ser [K14233]
- SULC_1839: tRNA-Ser [K14233]
- SULC_0587: tRNA-Thr [K14234]
- SULC_1255: tRNA-Thr [K14234]
- SULC_1938: tRNA-Thr [K14234]
- SULC_1842: tRNA-Tyr [K14236]
- SULC_1148: tRNA-Val [K14237]
- SULC_1281: tRNA-Val [K14237]
- SULC_1846: tRNA-Val [K14237]
